One subsystem of KBase model GCF_001676785.2, a genome-scale metabolic model of Brachyspira hyodysenteriae ATCC 27164: 12 reactions and 16 genes.
The model file names no subsystems; reactions are grouped by the subsystem or pathway that their identifiers have in BiGG, VMH, KEGG or MetaCyc, so a group may be only a fragment of its pathway.

- H2O + N-Acetyl-D-glucosamine 6-phosphate <-> Acetate + D-Glucosamine phosphate in the cytosol. N-Acetyl-D-glucosamine-6-phosphate amidohydrolase (EC 3.5.1.25), encoded by nagA [BHYOB78_RS04055]. KEGG R02059.
- H2O + D-Glucosamine phosphate -> NH3 + D-fructose-6-phosphate in the cytosol. D-glucosamine-6-phosphate aminohydrolase (ketol isomerizing) (EC 3.5.99.6), encoded by BHYOB78_RS02855 and BHYOB78_RS04060. KEGG R00765.
- D-Glucosamine1-phosphate <-> D-Glucosamine phosphate in the cytosol. D-Glucosamine 1-phosphate 1,6-phosphomutase (EC 5.4.2.10), encoded by glmM [BHYOB78_RS04125]. KEGG R02060.
- NADP + UDP-MurNAc <-> NADPH + H+ + UDP-N-acetylglucosamine enolpyruvate in the cytosol. UDP-N-acetylmuramate:NADP+ oxidoreductase (EC 1.1.1.158, 1.3.1.98), encoded by BHYOB78_RS05755 and murB [BHYOB78_RS09015]. KEGG R03192.
- UDP-N-acetylglucosamine + Phosphoenolpyruvate <-> Phosphate + UDP-N-acetylglucosamine enolpyruvate in the cytosol. Phosphoenolpyruvate:UDP-N-acetyl-D-glucosamine 1-carboxyvinyl-transferase (EC 2.5.1.7), encoded by murA [BHYOB78_RS12990]. KEGG R00660.
- H2O + Chitobiose -> 2 N-Acetyl-D-glucosamine in the cytosol. chitobiose N-acetylglucosaminohydrolase (EC 3.2.1.52), encoded by BHYOB78_RS04375 and BHYOB78_RS04370. KEGG R00022.
- N-Acetyl-D-glucosamine <-> N-Acetyl-D-mannosamine in the cytosol. N-acetyl-D-glucosamine 2-epimerase (EC 2.7.1.59, 5.1.3.8), encoded by BHYOB78_RS01020. KEGG R01207.
- Neu5Ac <-> Pyruvate + N-Acetyl-D-mannosamine in the cytosol. N-Acetylneuraminate pyruvate-lyase (N-acetyl-D-mannosamine-forming) (EC 2.7.1.59, 4.1.3.3, 4.2.1.66), encoded by BHYOB78_RS10440. KEGG R01811.
- H2O + Phosphoenolpyruvate + N-Acetyl-D-mannosamine -> Phosphate + Neu5Ac in the cytosol. phosphoenolpyruvate:N-acetyl-D-mannosamine C-(1-carboxyvinyl)transferase (phosphate-hydrolysing, 2-carboxy-2-oxoethyl-forming) (EC 2.5.1.56, 4.1.3.19), encoded by BHYOB78_RS11500. KEGG R01804.
- Acetyl-CoA + D-Glucosamine1-phosphate -> CoA + H+ + N-Acetyl-D-glucosamine1-phosphate in the cytosol. Acetyl-CoA:D-glucosamine-1-phosphate N-acetyltransferase (EC 2.3.1.157), encoded by BHYOB78_RS07040 and BHYOB78_RS06380. KEGG R05332.
- UTP + N-Acetyl-D-glucosamine1-phosphate <-> PPi + UDP-N-acetylglucosamine in the cytosol. UTP:N-acetyl-alpha-D-glucosamine-1-phosphate uridylyltransferase (EC 2.7.7.23), encoded by BHYOB78_RS07040 and BHYOB78_RS06380. KEGG R00416.
- UDP-N-acetylglucosamine <-> UDP-N-acetyl-D-galactosamine in the cytosol. UDP-N-acetyl-D-glucosamine 4-epimerase (EC 5.1.3.2, 5.1.3.7), encoded by galE [BHYOB78_RS11995] and BHYOB78_RS12800. KEGG R00418.

Genes: BHYOB78_RS10440, galE, BHYOB78_RS12800, nagA, BHYOB78_RS11500, BHYOB78_RS02855, BHYOB78_RS04060, BHYOB78_RS05755, murB, murA, BHYOB78_RS04375, BHYOB78_RS04370, BHYOB78_RS07040, BHYOB78_RS06380, BHYOB78_RS01020, glmM

Subsystem: Amino sugar and nucleotide sugar metabolism